A KEGG organism pathway
Organism: Synechococcus sp. CC9311 (Prokaryotes > Bacteria > Cyanobacteriota > Synechococcus)
Genes are placed on KEGG's reference pathway by orthology. The organism may not use every step.

Reactions:
- L-Glutamate => L-Glutamyl 5-phosphate. ATP + L-Glutamate <=> ADP + L-Glutamyl 5-phosphate (R00239, EC 2.7.2.11). Catalysed by glutamate 5-kinase: proB (sync_1714).
- L-Glutamyl 5-phosphate => L-Glutamate 5-semialdehyde. L-Glutamate 5-semialdehyde + Orthophosphate + NADP+ <=> L-Glutamyl 5-phosphate + NADPH + H+ (R03313, EC 1.2.1.41). Catalysed by glutamate-5-semialdehyde dehydrogenase: proA (sync_1878).

This pathway is Carbapenem biosynthesis - Synechococcus sp. CC9311.
KEGG pathway syg00332
Class: Metabolism > Biosynthesis of other secondary metabolites
